Reactions with no subsystem in Escherichia coli 2860650
Subsystem of AGORA2 Escherichia coli 2860650, a genome-scale metabolic model of Escherichia coli 2860650, version 2.01. It holds 41 reactions and 19 genes.

reaction | equation | compartment | EC | gene rule | PMID
ATP synthase (four protons for one ATP), periplasmatic | ADP [cytosol] + 4 H+ [periplasm] + phosphate [cytosol] => ATP [cytosol] + H2O [cytosol] + 3 H+ [cytosol] | several | - | - | -
cytochrome oxidase bd (ubiquinol-8: 2 protons), periplasmatic | 2 H+ [cytosol] + 0.5 O2 [cytosol] + Ubiquinol-8 [cytosol] => H2O [cytosol] + 2 H+ [periplasm] + Ubiquinone-8 [cytosol] | several | - | - | -
formate dehydrogenase (quinone-8: 2 protons), periplasmatic | Formate [cytosol] + 3 H+ [cytosol] + Ubiquinone-8 [cytosol] => CO2 [cytosol] + 2 H+ [periplasm] + Ubiquinol-8 [cytosol] | several | - | - | -
FMNH2-dependent monooxygenase | Reduced FMN + Isethionic acid + O2 => FMN + glycolaldehyde + H2O + H+ + Sulfite | cytosol | 1.14.14.5 | WP_000055998.1 or EC2860650_RS07055 | -
FMNH2-dependent monooxygenase (methanesulfonate) | Reduced FMN + methanesulfonate + O2 => formaldehyde + FMN + H2O + H+ + Sulfite | cytosol | 1.14.14.34, 1.14.14.5, 1.14.14. | WP_000055998.1 or EC2860650_RS07055 | -
FMNH2-dependent monooxygenase (ethanesulfonate) | ethanesulfonate + Reduced FMN + O2 => Acetaldehyde + FMN + H2O + H+ + Sulfite | cytosol | - | EC2860650_RS07055 or WP_000055998.1 | -
FMNH2-dependent monooxygenase (butanesulfonate) | butanesulfonate + Reduced FMN + O2 => Butanal + FMN + H2O + H+ + Sulfite | cytosol | 1.14.14.5 | WP_000055998.1 or EC2860650_RS07055 | -
FMN-dependent monooxygenase (hexanesulfonate) | Reduced FMN + hexanesulfonate + O2 => FMN + H2O + H+ + hexanal + Sulfite | cytosol | - | WP_000055998.1 or EC2860650_RS07055 | -
FMNH2-dependent monooxygenase (sulfoacetate) | Reduced FMN + O2 + sulfoacetate => FMN + glyoxylate + H2O + H+ + Sulfite | cytosol | - | WP_000055998.1 or EC2860650_RS07055 | -
Fe2 NAD oxidoreductase | 2 Fe2+ + H+ + NAD+ <=> 2 Fe3+ + NADH | cytosol | - | EC2860650_RS06200 | -
bio1 | 0.0079397 10-Formyltetrahydrofolate + 0.0079397 2-Demethylmenaquinone 8 + 0.0079397 5-Methyltetrahydrofolate + 0.0079397 acyl carrier protein + 0.0018061 Peptidoglycan polymer (n subunits) + 0.0079397 Adenosylcobalamin + 0.26756 L-alanine + 0.0079397 S-Adenosyl-L-methionine + 0.1934 L-arginine + 0.14833 L-asparagine + 0.14833 L-aspartate + 41.2914 ATP + 0.0079397 calcium(2+) + 0.0079397 Chloride + 0.0085871 cardiolipin (tetraoctadecanoyl, n-C18:0) + 0.0085871 cardiolipin (14-methyl-hexadecanoyl, anteiso-C17) + 0.0085871 cardiolipin (15-methyl-hexadecanoyl, iso-C17) + 0.0079397 CoA + 0.0079397 Co2+ + 0.025039 core oligosaccharide lipid A + 0.026124 CTP + 0.0079397 Cu2+ + 0.056954 L-cysteine + 0.013302 dATP + 0.013571 dCTP + 0.013571 dGTP + DNA replication + 0.02504 dTDP-L-rhamnose + 0.013302 dTTP + 0.0079397 FAD + 0.0079397 Fe2+ + 0.0079397 Fe3+ + 0.261 L-glutamine + 0.261 L-glutamate + 0.40933 Glycine + 0.0079397 Reduced glutathione + 0.042403 GTP + 41.257 H+ + 0.081948 L-histidine + 0.27043 L-isoleucine + 0.0079397 potassium + 0.02504 KDO(2)-lipid IV(A) with laurate + 0.34746 L-leucine + 0.3237 L-lysine + 0.1135 L-methionine + 0.0079397 magnesium + 0.0079397 Mn2+ + 0.0079397 Menaquinone 8 + 0.0079397 NAD+ + 0.0079397 NADP+ + 0.0085871 phosphatidylethanolamine (dioctadecanoyl, n-C18:0) + 0.0085871 Phosphatidylethanolamine (14-methyl-hexadecanoyl, anteiso-C17) + 0.0085871 Phosphatidylethanolamine (15-methyl-hexadecanoyl, iso-C17) + 0.0085871 Phosphatidylglycerol (dioctadecanoyl, n-C18:0) + 0.0085871 Phosphatidylglycerol (14-methyl-hexadecanoyl, anteiso-C17) + 0.0085871 Phosphatidylglycerol (15-methyl-hexadecanoyl, iso-C17) + 0.17619 L-phenylalanine + 0.0079397 Protoheme + 0.16103 L-proline + Protein biosynthesis + 0.0079397 Putrescine + 0.0079397 Pyridoxal 5-phosphate + 0.0079397 Ubiquinone-8 + 0.0079397 Riboflavin + RNA transcription + 0.21675 L-serine + 0.0079397 Siroheme + 0.0079397 sulfate + 0.0079397 Spermidine + 0.0079397 5,6,7,8-Tetrahydrofolate + 0.0079397 Thiamine diphosphate + 0.18684 L-threonine + 0.054496 L-tryptophan + 0.11104 L-tyrosine + 0.0018061 Undecaprenyl diphosphate + 0.028225 UTP + 0.30772 L-valine + 0.0079397 Zinc => 0.0072242 Peptidoglycan polymer (n-1 subunits) + 41.257 ADP + 0.0079397 apoprotein + Produced biomass + 0.0079397 Cobinamide + 0.0079397 5,6-Dimethylbenzimidazole + 45.354 H2O + 41.2491 phosphate + 0.18489 Diphosphate | cytosol | - | - | -
flavin reductase (NAD) | H+ + NADH + Riboflavin => NAD+ + Reduced riboflavin | cytosol | 1.5.1.36, 1.5.1.41 | EC2860650_RS04490 | -
frdo | Reduced ferredoxin + NADP+ => Oxidized ferredoxin + H+ + NADPH | cytosol | 1.18.1.2 | WP_001287035.1 or WP_000796320.1 or EC2860650_RS23615 | -
hydrogen:ferredoxin oxidoreductase | Reduced ferredoxin => Oxidized ferredoxin + Hydrogen | cytosol | 1.12.7.2 | - | -
hydrogenase (ubiquinone-8: 2 protons), periplasmatic | Hydrogen [cytosol] + 2 H+ [cytosol] + Ubiquinone-8 [cytosol] => 2 H+ [periplasm] + Ubiquinol-8 [cytosol] | several | - | - | -
Hydrogenase (menaquinone8: 2 protons), periplasmatic | Hydrogen [cytosol] + 2 H+ [cytosol] + Menaquinone 8 [cytosol] => 2 H+ [periplasm] + Menaquinol 8 [cytosol] | several | - | - | -
Cytochrome oxidase, proton pump (Menaquinol), periplasmatic | 4 H+ [cytosol] + Menaquinol 8 [cytosol] + 0.5 O2 [cytosol] => H2O [cytosol] + 4 H+ [periplasm] + Menaquinone 8 [cytosol] | several | - | - | -
NADH dehydrogenase (menaquinone-8 & 0 protons) | H+ + Menaquinone 8 + NADH => Menaquinol 8 + NAD+ | cytosol | 1.6.5.3 | WP_000211045.1 or EC2860650_RS07960 | -
cytochrome oxidase bd (menaquinol-8: 2 protons), periplasmatic | 2 H+ [cytosol] + Menaquinol 8 [cytosol] + 0.5 O2 [cytosol] => H2O [cytosol] + 2 H+ [periplasm] + Menaquinone 8 [cytosol] | several | - | - | -
Dimethyl sulfoxide reductase (Menaquinol 8) | Dimethyl sulfoxide + Menaquinol 8 => Dimethyl sulfide + H2O + Menaquinone 8 | cytosol | 1.8.5.3 | EC2860650_RS06640 and EC2860650_RS06650 and EC2860650_RS06645 | -
Dimethyl sulfoxide reductase (Menaquinol), periplasmatic | Dimethyl sulfoxide [periplasm] + Menaquinol 8 [cytosol] => Dimethyl sulfide [periplasm] + H2O [periplasm] + Menaquinone 8 [cytosol] | several | - | - | -
Ammonia-forming cytochrome c nitrite reductase, periplasmic (Menaquinol), periplasmatic | 2 H+ [periplasm] + 3 Menaquinol 8 [cytosol] + Nitrite [periplasm] => 2 H2O [periplasm] + 3 Menaquinone 8 [cytosol] + Ammonium [periplasm] | several | - | - | -
Nitrate reductase (Menaquinol-8), periplasmatic | 2 H+ [cytosol] + Menaquinol 8 [cytosol] + Nitrate [cytosol] => H2O [cytosol] + 2 H+ [periplasm] + Menaquinone 8 [cytosol] + Nitrite [cytosol] | several | - | - | -
nitrite Reductase (NADH) | 5 H+ + 3 NADH + Nitrite => 2 H2O + 3 NAD+ + Ammonium | cytosol | 1.7.1.15 | 1116022.3.4052_52.peg | -
Nitrite reductase (NADP) | 5 H+ + 3 NADPH + Nitrite => 2 H2O + 3 NADP+ + Ammonium | cytosol | 1.7.1.4 | 1116022.3.4052_52.peg | -
Cytochrome c nitrite reductase | 6 Ferricytochrome c + 2 H2O + Ammonium <=> 6 Ferrocytochrome C + 8 H+ + Nitrite | cytosol | 1.7.2.2 | EC2860650_RS24425 | -
Respiratory nitrate reductase, periplasmic (Menaquinol), periplasmatic | Menaquinol 8 [cytosol] + Nitrate [periplasm] => H2O [periplasm] + Menaquinone 8 [cytosol] + Nitrite [periplasm] | several | - | - | -
Ammonia-forming cytochrome c nitrite reductase, periplasmic (Ubiquinol), periplasmatic | 2 H+ [periplasm] + Nitrite [periplasm] + 3 Ubiquinol-8 [cytosol] => 2 H2O [periplasm] + Ammonium [periplasm] + 3 Ubiquinone-8 [cytosol] | several | - | - | -
Trimethylamine N-oxide reductase (menaquinol 8) | H+ + Menaquinol 8 + Trimethylamine N-oxide => H2O + Menaquinone 8 + trimethylamine | cytosol | 1.6.6.9 | EC2860650_RS06645 and EC2860650_RS06650 and EC2860650_RS06640 | -
Trimethylamine N-oxide reductase menaquinol 8 (extracellular) irreversible, periplasmatic | H+ [periplasm] + Menaquinol 8 [cytosol] + Trimethylamine N-oxide [periplasm] => H2O [periplasm] + Menaquinone 8 [cytosol] + trimethylamine [periplasm] | several | - | - | -
Trimethylamine N-oxide reductase demethylmenaquinol 8 (extracellular), periplasmatic | 2-Demethylmenaquinol 8 [cytosol] + H+ [periplasm] + Trimethylamine N-oxide [periplasm] <=> 2-Demethylmenaquinone 8 [cytosol] + H2O [periplasm] + trimethylamine [periplasm] | several | - | - | -
Hydrogenase (Demethylmenaquinone-8: 2 protons) | 2-Demethylmenaquinone 8 + Hydrogen => 2-Demethylmenaquinol 8 | cytosol | 1.12.99.6 | (EC2860650_RS07250 or EC2860650_RS18805) and (EC2860650_RS18790 or EC2860650_RS07255) | -
Dimethyl sulfoxide reductase (Demethylmenaquinol 8) | 2-Demethylmenaquinol 8 + Dimethyl sulfoxide => 2-Demethylmenaquinone 8 + Dimethyl sulfide + H2O | cytosol | 1.8.5.3 | EC2860650_RS06645 and EC2860650_RS06650 and EC2860650_RS06640 | -
NADH dehydrogenase (demethylmenaquinone-8 & 0 protons) | 2-Demethylmenaquinone 8 + H+ + NADH => 2-Demethylmenaquinol 8 + NAD+ | cytosol | 1.6.5.3 | EC2860650_RS07960 or WP_000211045.1 | -
Dimethyl sulfoxide reductase (2-demethylmenaquinone), periplasmatic | 2-Demethylmenaquinol 8 [cytosol] + Dimethyl sulfoxide [periplasm] => 2-Demethylmenaquinone 8 [cytosol] + Dimethyl sulfide [periplasm] + H2O [periplasm] | several | - | - | -
Trimethylamine N-oxide reductase (demethylmenaquinol 8) | 2-Demethylmenaquinol 8 + H+ + Trimethylamine N-oxide => 2-Demethylmenaquinone 8 + H2O + trimethylamine | cytosol | 1.6.6.9 | EC2860650_RS06640 and EC2860650_RS06645 and EC2860650_RS06650 | -
NADH dehydrogenase (ubiquinone-8 ) | H+ + NADH + Ubiquinone-8 => NAD+ + Ubiquinol-8 | cytosol | 1.6.5.3 | WP_000211045.1 or EC2860650_RS07960 | -
NADH dehydrogenase (ubiquinone-8 & 3.5 protons), periplasmatic | 4.5 H+ [cytosol] + NADH [cytosol] + Ubiquinone-8 [cytosol] => 3.5 H+ [periplasm] + NAD+ [cytosol] + Ubiquinol-8 [cytosol] | several | - | - | -
Nitrate reductase (Ubiquinol-8), periplasmatic | 2 H+ [cytosol] + Nitrate [cytosol] + Ubiquinol-8 [cytosol] => H2O [cytosol] + 2 H+ [periplasm] + Nitrite [cytosol] + Ubiquinone-8 [cytosol] | several | - | - | -
Respiratory nitrate reductase, periplasmic (Ubiquinol), periplasmatic | Nitrate [periplasm] + Ubiquinol-8 [cytosol] => H2O [periplasm] + Nitrite [periplasm] + Ubiquinone-8 [cytosol] | several | - | - | -
sn-glycerol 3-phosphate:quinone oxidoreductase | Glycerol 3-phosphate + Chinone <=> Dihydroxyacetone phosphate + Hydroquinone | cytosol | - | WP_000448140.1 | -